Enterobacter-Hormaechei (paromita98/RECONSTRUCTION-OF-GENOME-SCALE-METABOLIC-MODEL): EXC-STARCH-N27
Organism: Enterobacter hormaechei
14 reactions and 18 genes.

1. ATP phosphohydrolase (protein-secreting), EC 7.1.2.2, 3.6.3.14
   H2O + ATP → Phosphate + H+ + ADP  (cytosol)
   Genes: NZ_CP035385_1_4827029_4828567 or NZ_CP035385_1_1049934_1051652 or NZ_CP035385_1_1360351_1361406 or NZ_CP035385_1_1562839_1564554 or NZ_CP035385_1_2576049_2574970 or NZ_CP035385_1_4838280_4839038
   KEGG R00086; MetaNetX MNXR96131

2. ATP phosphohydrolase (disaccharide-importing), EC 7.5.2.1, 3.6.3.19
   H2O [cytosol] + ATP [cytosol] + Amylotriose [extracellular space] → Phosphate [cytosol] + H+ [cytosol] + ADP [cytosol] + Amylotriose [cytosol]
   Genes: NZ_CP035385_1_1474385_1475515 or NZ_CP035385_1_1745052_1743922 or NZ_CP035385_1_2576049_2574970 or NZ_CP035385_1_308278_309384 or NZ_CP035385_1_3788733_3789926 or NZ_CP035385_1_4472952_4471828
   MetaNetX MNXR101358

3. alpha-amylase, EC 3.2.1.1
   Starch ⇌ Dextrin  (cytosol)
   Genes: NZ_CP035385_1_2926613_2928076 or NZ_CP035385_1_3807410_3809005 or NZ_CP035385_1_504713_503178

4. alpha or beta glcosidase (acting on maltotridecaose), EC 3.2.1.1
   Maltotridecaose-e0 + 6 H2O → D-Glucose + 6 Maltose  (extracellular space)
   Genes: NZ_CP035385_1_2926613_2928076 or NZ_CP035385_1_3807410_3809005 or NZ_CP035385_1_504713_503178

5. Maltose-ABC transport, EC 3.6.3.18, 3.6.3.19, 3.A.1.1.-
   H2O [cytosol] + ATP [cytosol] + Maltose [extracellular space] → Phosphate [cytosol] + H+ [cytosol] + Maltose [cytosol] + ADP [cytosol]
   Genes: NZ_CP035385_1_1474385_1475515 or NZ_CP035385_1_1745052_1743922 or NZ_CP035385_1_2576049_2574973 or NZ_CP035385_1_2584957_2583683 or NZ_CP035385_1_306594_305053 or NZ_CP035385_1_308278_309384 or NZ_CP035385_1_369460_367733 or NZ_CP035385_1_3788733_3789926 or NZ_CP035385_1_4472952_4471828
   MetaNetX MNXR101362

6. alpha or beta glcosidase (acting on maltooctaose), EC 3.2.1.1
   3 H2O + Maltooctaose-e0 → 4 Maltose  (extracellular space)
   Genes: NZ_CP035385_1_2926613_2928076 or NZ_CP035385_1_3807410_3809005 or NZ_CP035385_1_504713_503178

7. alpha or beta glcosidase (acting on maltohexose), EC 3.2.1.1
   2 H2O + Maltohexaose-e0 → 3 Maltose  (extracellular space)
   Genes: NZ_CP035385_1_2926613_2928076 or NZ_CP035385_1_3807410_3809005 or NZ_CP035385_1_504713_503178

8. alpha or beta glcosidase (acting on maltoundecaose), EC 3.2.1.1
   5 H2O + Maltoundecaose-e0 → D-Glucose + 5 Maltose  (extracellular space)
   Genes: NZ_CP035385_1_2926613_2928076 or NZ_CP035385_1_3807410_3809005 or NZ_CP035385_1_504713_503178

9. gamma-amylase (exo, acting on n=27 starch), EC 3.2.1.3
   26 H2O + starch (n=27, 3xalpha1-6, 23xalpha1-4)-e0 → 27 D-Glucose  (extracellular space)

10. gamma-amylase (exo, acting on maltotridecaose), EC 3.2.1.3
   Maltotridecaose-e0 + 12 H2O → 13 D-Glucose  (extracellular space)

11. gamma-amylase (exo, acting on Maltoundecaose), EC 3.2.1.3
   10 H2O + Maltoundecaose-e0 → 11 D-Glucose  (extracellular space)

12. gamma-amylase (exo, acting on Maltooctaose), EC 3.2.1.3
   7 H2O + Maltooctaose-e0 → 8 D-Glucose  (extracellular space)

13. gamma-amylase (exo, acting on Maltohexaose), EC 3.2.1.3
   5 H2O + Maltohexaose-e0 → 6 D-Glucose  (extracellular space)

14. gamma-amylase (exo, acting on n=19 starch), EC 3.2.1.3
   18 H2O + starch (n=19, 3xalpha1-6, 15xalpha1-4)-e0 → 19 D-Glucose  (extracellular space)

Genes: NZ_CP035385_1_4827029_4828567, NZ_CP035385_1_1049934_1051652, NZ_CP035385_1_1360351_1361406, NZ_CP035385_1_1562839_1564554, NZ_CP035385_1_2576049_2574970, NZ_CP035385_1_4838280_4839038, NZ_CP035385_1_1474385_1475515, NZ_CP035385_1_1745052_1743922, NZ_CP035385_1_2576049_2574973, NZ_CP035385_1_2584957_2583683, NZ_CP035385_1_306594_305053, NZ_CP035385_1_308278_309384, NZ_CP035385_1_369460_367733, NZ_CP035385_1_3788733_3789926, NZ_CP035385_1_4472952_4471828, NZ_CP035385_1_2926613_2928076, NZ_CP035385_1_3807410_3809005, NZ_CP035385_1_504713_503178